A KEGG organism pathway
Organism: Glacieibacterium megasporae (Prokaryotes > Bacteria > Alphaproteobacteria > Glacieibacterium) (part 2 of 8)
Projected from a reference pathway through KEGG orthologs, so not all of it need apply to this organism.

Reaction sequence 7
Step 1: 5-Phospho-alpha-D-ribose 1-diphosphate <=> 1-(5-Phospho-D-ribosyl)-ATP. 1-(5-Phospho-D-ribosyl)-ATP + Diphosphate <=> ATP + 5-Phospho-alpha-D-ribose 1-diphosphate (R01071, EC 2.4.2.17). Catalysed by ATP phosphoribosyltransferase: hisG (KTC28_04280); ATP phosphoribosyltransferase regulatory subunit: KTC28_15235.
Step 2: 1-(5-Phospho-D-ribosyl)-ATP <=> Phosphoribosyl-AMP. 1-(5-Phospho-D-ribosyl)-ATP + H2O <=> Phosphoribosyl-AMP + Diphosphate (R04035, EC 3.6.1.31). Catalysed by phosphoribosyl-ATP pyrophosphohydrolase: KTC28_05790.
Step 3: Phosphoribosyl-AMP <=> 5-(5-Phospho-D-ribosylaminoformimino)-1-(5-phosphoribosyl)-imidazole-4-carboxamide. Phosphoribosyl-AMP + H2O <=> 5-(5-Phospho-D-ribosylaminoformimino)-1-(5-phosphoribosyl)-imidazole-4-carboxamide (R04037, EC 3.5.4.19). Catalysed by phosphoribosyl-AMP cyclohydrolase: hisI (KTC28_17620).
Step 4: 5-(5-Phospho-D-ribosylaminoformimino)-1-(5-phosphoribosyl)-imidazole-4-carboxamide <=> N-(5'-Phospho-D-1'-ribulosylformimino)-5-amino-1-(5''-phospho-D-ribosyl)-4-imidazolecarboxamide (R04640, EC 5.3.1.16). Catalysed by phosphoribosylformimino-5-aminoimidazole carboxamide ribotide isomerase: hisA (KTC28_05800).
Step 5: N-(5'-Phospho-D-1'-ribulosylformimino)-5-amino-1-(5''-phospho-D-ribosyl)-4-imidazolecarboxamide <=> D-erythro-1-(Imidazol-4-yl)glycerol 3-phosphate. N-(5'-Phospho-D-1'-ribulosylformimino)-5-amino-1-(5''-phospho-D-ribosyl)-4-imidazolecarboxamide + L-Glutamine <=> D-erythro-1-(Imidazol-4-yl)glycerol 3-phosphate + 1-(5'-Phosphoribosyl)-5-amino-4-imidazolecarboxamide + L-Glutamate (R04558, EC 4.3.2.10). Catalysed by imidazole glycerol-phosphate synthase subunit HisF: hisF (KTC28_05795); imidazole glycerol-phosphate synthase subunit HisH: hisH (KTC28_05805).
Step 6: D-erythro-1-(Imidazol-4-yl)glycerol 3-phosphate <=> 3-(Imidazol-4-yl)-2-oxopropyl phosphate. D-erythro-1-(Imidazol-4-yl)glycerol 3-phosphate <=> 3-(Imidazol-4-yl)-2-oxopropyl phosphate + H2O (R03457, EC 4.2.1.19). Catalysed by imidazoleglycerol-phosphate dehydratase: hisB (KTC28_05810).
Step 7: 3-(Imidazol-4-yl)-2-oxopropyl phosphate <=> L-Histidinol phosphate. L-Histidinol phosphate + 2-Oxoglutarate <=> 3-(Imidazol-4-yl)-2-oxopropyl phosphate + L-Glutamate (R03243, EC 2.6.1.9). Catalysed by histidinol-phosphate aminotransferase: hisC (KTC28_07400).
Step 8: L-Histidinol phosphate <=> L-Histidinol. L-Histidinol phosphate + H2O <=> L-Histidinol + Orthophosphate (R03013, EC 3.1.3.15). Catalysed by histidinol-phosphatase: hisN (KTC28_05650).
Step 9: L-Histidinol <=> L-Histidinal. L-Histidinol + NAD+ <=> L-Histidinal + NADH + H+ (R03012, EC 1.1.1.23). Catalysed by histidinol dehydrogenase: hisD (KTC28_04275).
Step 10: L-Histidinal <=> L-Histidine. L-Histidinal + H2O + NAD+ <=> L-Histidine + NADH + H+ (R01163, EC 1.1.1.23). Catalysed by histidinol dehydrogenase: hisD.

Reaction sequence 8
Step 1: L-Aspartate <=> 4-Phospho-L-aspartate. ATP + L-Aspartate <=> ADP + 4-Phospho-L-aspartate (R00480, EC 2.7.2.4). Catalysed by aspartate kinase: KTC28_07560.
Step 2: 4-Phospho-L-aspartate <=> L-Aspartate 4-semialdehyde. L-Aspartate 4-semialdehyde + Orthophosphate + NADP+ <=> 4-Phospho-L-aspartate + NADPH + H+ (R02291, EC 1.2.1.11). Catalysed by aspartate-semialdehyde dehydrogenase: KTC28_00590.
Step 3: L-Aspartate 4-semialdehyde <=> (2S,4S)-4-Hydroxy-2,3,4,5-tetrahydrodipicolinate. L-Aspartate 4-semialdehyde + Pyruvate <=> (2S,4S)-4-Hydroxy-2,3,4,5-tetrahydrodipicolinate + H2O (R10147, EC 4.3.3.7). Catalysed by 4-hydroxy-tetrahydrodipicolinate synthase: dapA (KTC28_14295).
Step 4: (2S,4S)-4-Hydroxy-2,3,4,5-tetrahydrodipicolinate <=> 2,3,4,5-Tetrahydrodipicolinate. 2,3,4,5-Tetrahydrodipicolinate + NAD+ + H2O <=> (2S,4S)-4-Hydroxy-2,3,4,5-tetrahydrodipicolinate + NADH + H+ (R04198, EC 1.17.1.8). Catalysed by 4-hydroxy-tetrahydrodipicolinate reductase: dapB (KTC28_08270). Alternatively: 2,3,4,5-Tetrahydrodipicolinate + NADP+ + H2O <=> (2S,4S)-4-Hydroxy-2,3,4,5-tetrahydrodipicolinate + NADPH + H+ (R04199, EC 1.17.1.8). Catalysed by 4-hydroxy-tetrahydrodipicolinate reductase: dapB.
Step 5: 2,3,4,5-Tetrahydrodipicolinate <=> N-Succinyl-2-L-amino-6-oxoheptanedioate. Succinyl-CoA + 2,3,4,5-Tetrahydrodipicolinate + H2O <=> CoA + N-Succinyl-2-L-amino-6-oxoheptanedioate (R04365, EC 2.3.1.117). Catalysed by 2,3,4,5-tetrahydropyridine-2,6-dicarboxylate N-succinyltransferase: dapD (KTC28_02845).
Step 6: N-Succinyl-2-L-amino-6-oxoheptanedioate <=> N-Succinyl-LL-2,6-diaminoheptanedioate. N-Succinyl-LL-2,6-diaminoheptanedioate + 2-Oxoglutarate <=> N-Succinyl-2-L-amino-6-oxoheptanedioate + L-Glutamate (R04475, EC 2.6.1.17). Catalysed by acetylornithine/N-succinyldiaminopimelate aminotransferase: KTC28_07410.
Step 7: N-Succinyl-LL-2,6-diaminoheptanedioate <=> LL-2,6-Diaminoheptanedioate. N-Succinyl-LL-2,6-diaminoheptanedioate + H2O <=> Succinate + LL-2,6-Diaminoheptanedioate (R02734, EC 3.5.1.18). Catalysed by succinyl-diaminopimelate desuccinylase: dapE (KTC28_06890).
Step 8: LL-2,6-Diaminoheptanedioate <=> meso-2,6-Diaminoheptanedioate (R02735, EC 5.1.1.7). Catalysed by diaminopimelate epimerase: dapF (KTC28_18080).
Step 9: meso-2,6-Diaminoheptanedioate <=> L-Lysine. meso-2,6-Diaminoheptanedioate <=> L-Lysine + CO2 (R00451, EC 4.1.1.20). Catalysed by diaminopimelate decarboxylase: lysA (KTC28_02875).

Reaction sequence 9
Step 1: ADP <=> dADP. dADP + Thioredoxin disulfide + H2O <=> Thioredoxin + ADP (R02017, EC 1.17.4.1). Catalysed by ribonucleoside-diphosphate reductase alpha chain: KTC28_14895; ribonucleoside-diphosphate reductase beta chain: KTC28_14890.
Step 2: dADP <=> dATP. ATP + dADP <=> ADP + dATP (R01137, EC 2.7.4.6). Catalysed by nucleoside-diphosphate kinase: ndk (KTC28_14375).
Step 3: New starting compound: GDP <=> dGDP. dGDP + Thioredoxin disulfide + H2O <=> GDP + Thioredoxin (R02019, EC 1.17.4.1). Catalysed by ribonucleoside-diphosphate reductase alpha chain: KTC28_14895; ribonucleoside-diphosphate reductase beta chain: KTC28_14890.
Step 4: dGDP <=> dGTP. ATP + dGDP <=> ADP + dGTP (R01857, EC 2.7.4.6). Catalysed by nucleoside-diphosphate kinase: ndk.
Step 5: New starting compound: CDP <=> dCDP. dCDP + Thioredoxin disulfide + H2O <=> Thioredoxin + CDP (R02024, EC 1.17.4.1). Catalysed by ribonucleoside-diphosphate reductase alpha chain: KTC28_14895; ribonucleoside-diphosphate reductase beta chain: KTC28_14890.
Step 6: dCDP <=> dCTP. ATP + dCDP <=> ADP + dCTP (R02326, EC 2.7.4.6). Catalysed by nucleoside-diphosphate kinase: ndk.
Step 7: New starting compound: UDP <=> dUDP. dUDP + Thioredoxin disulfide + H2O <=> Thioredoxin + UDP (R02018, EC 1.17.4.1). Catalysed by ribonucleoside-diphosphate reductase alpha chain: KTC28_14895; ribonucleoside-diphosphate reductase beta chain: KTC28_14890.
Step 8: dUDP <=> dUTP. ATP + dUDP <=> ADP + dUTP (R02331, EC 2.7.4.6). Catalysed by nucleoside-diphosphate kinase: ndk.

Reaction sequence 10
Step 1: Oxaloacetate <=> Phosphoenolpyruvate. ATP + Oxaloacetate <=> ADP + Phosphoenolpyruvate + CO2 (R00341, EC 4.1.1.49). Catalysed by phosphoenolpyruvate carboxykinase (ATP): KTC28_03645.
Step 2: Phosphoenolpyruvate <=> 2-Phospho-D-glycerate. 2-Phospho-D-glycerate <=> Phosphoenolpyruvate + H2O (R00658, EC 4.2.1.11). Catalysed by enolase 1/2/3: eno (KTC28_14005).
Step 3: 2-Phospho-D-glycerate <=> 3-Phospho-D-glycerate (R01518, EC 5.4.2.11). Catalysed by 2,3-bisphosphoglycerate-dependent phosphoglycerate mutase: gpmA (KTC28_05980).
Step 4: 3-Phospho-D-glycerate <=> 3-Phospho-D-glyceroyl phosphate. ATP + 3-Phospho-D-glycerate <=> ADP + 3-Phospho-D-glyceroyl phosphate (R01512, EC 2.7.2.3). Catalysed by phosphoglycerate kinase: KTC28_12580.
Step 5: 3-Phospho-D-glyceroyl phosphate <=> D-Glyceraldehyde 3-phosphate. D-Glyceraldehyde 3-phosphate + Orthophosphate + NAD+ <=> 3-Phospho-D-glyceroyl phosphate + NADH + H+ (R01061, EC 1.2.1.12). Catalysed by glyceraldehyde 3-phosphate dehydrogenase (phosphorylating): gap (KTC28_12575).
Step 6: D-Glyceraldehyde 3-phosphate <=> Glycerone phosphate (R01015, EC 5.3.1.1). Catalysed by triosephosphate isomerase (TIM): tpiA (KTC28_01870), tpiA (KTC28_12820), tpiA (KTC28_19870), tpiA (KTC28_20420).
Step 7: Glycerone phosphate + D-Glyceraldehyde 3-phosphate <=> D-Fructose 1,6-bisphosphate. D-Fructose 1,6-bisphosphate <=> Glycerone phosphate + D-Glyceraldehyde 3-phosphate (R01068, EC 4.1.2.13). Catalysed by fructose-bisphosphate aldolase, class I: KTC28_01865, KTC28_19850, KTC28_20385; fructose-bisphosphate aldolase, class I: KTC28_12590.
Step 8: D-Fructose 1,6-bisphosphate <=> D-Fructose 6-phosphate. D-Fructose 1,6-bisphosphate + H2O <=> D-Fructose 6-phosphate + Orthophosphate (R00762, EC 3.1.3.11). Catalysed by fructose-1,6-bisphosphatase II / sedoheptulose-1,7-bisphosphatase: glpX (KTC28_11750).

Reaction sequence 11
Step 1: Phosphoenolpyruvate + D-Erythrose 4-phosphate <=> 2-Dehydro-3-deoxy-D-arabino-heptonate 7-phosphate. Phosphoenolpyruvate + D-Erythrose 4-phosphate + H2O <=> 2-Dehydro-3-deoxy-D-arabino-heptonate 7-phosphate + Orthophosphate (R01826, EC 2.5.1.54). Catalysed by 3-deoxy-7-phosphoheptulonate synthase: KTC28_15630.
Step 2: 2-Dehydro-3-deoxy-D-arabino-heptonate 7-phosphate <=> 3-Dehydroquinate. 2-Dehydro-3-deoxy-D-arabino-heptonate 7-phosphate <=> 3-Dehydroquinate + Orthophosphate (R03083, EC 4.2.3.4). Catalysed by 3-dehydroquinate synthase: aroB (KTC28_03265).
Step 3: 3-Dehydroquinate <=> 3-Dehydroshikimate. 3-Dehydroquinate <=> 3-Dehydroshikimate + H2O (R03084, EC 4.2.1.10). Catalysed by 3-dehydroquinate dehydratase II: aroQ (KTC28_17290), KTC28_17895.
Step 4: 3-Dehydroshikimate <=> Shikimate. Shikimate + NADP+ <=> 3-Dehydroshikimate + NADPH + H+ (R02413, EC 1.1.1.25). Catalysed by shikimate dehydrogenase: aroE (KTC28_04105).
Step 5: Shikimate <=> Shikimate 3-phosphate. ATP + Shikimate <=> ADP + Shikimate 3-phosphate (R02412, EC 2.7.1.71). Catalysed by shikimate kinase: KTC28_03260.
Step 6: Shikimate 3-phosphate <=> 5-O-(1-Carboxyvinyl)-3-phosphoshikimate. Phosphoenolpyruvate + Shikimate 3-phosphate <=> Orthophosphate + 5-O-(1-Carboxyvinyl)-3-phosphoshikimate (R03460, EC 2.5.1.19). Catalysed by 3-phosphoshikimate 1-carboxyvinyltransferase: aroA (KTC28_06475).
Step 7: 5-O-(1-Carboxyvinyl)-3-phosphoshikimate <=> Chorismate. 5-O-(1-Carboxyvinyl)-3-phosphoshikimate <=> Chorismate + Orthophosphate (R01714, EC 4.2.3.5). Catalysed by chorismate synthase: aroC (KTC28_15255).

Reaction sequence 12
Step 1: D-Fructose 6-phosphate <=> D-Glucosamine 6-phosphate. L-Glutamine + D-Fructose 6-phosphate <=> L-Glutamate + D-Glucosamine 6-phosphate (R00768, EC 2.6.1.16). Catalysed by glutamine---fructose-6-phosphate transaminase (isomerizing): KTC28_11835, glmS (KTC28_14620).
Step 2: D-Glucosamine 6-phosphate <=> alpha-D-Glucosamine 1-phosphate. alpha-D-Glucosamine 1-phosphate <=> D-Glucosamine 6-phosphate (R02060, EC 5.4.2.10). Catalysed by phosphoglucosamine mutase: glmM (KTC28_06190).
Step 3: alpha-D-Glucosamine 1-phosphate <=> N-Acetyl-alpha-D-glucosamine 1-phosphate. Acetyl-CoA + alpha-D-Glucosamine 1-phosphate <=> CoA + N-Acetyl-alpha-D-glucosamine 1-phosphate (R05332, EC 2.3.1.157). Catalysed by bifunctional UDP-N-acetylglucosamine pyrophosphorylase / glucosamine-1-phosphate N-acetyltransferase: glmU (KTC28_14615).
Step 4: N-Acetyl-alpha-D-glucosamine 1-phosphate <=> UDP-N-acetyl-alpha-D-glucosamine. UTP + N-Acetyl-alpha-D-glucosamine 1-phosphate <=> Diphosphate + UDP-N-acetyl-alpha-D-glucosamine (R00416, EC 2.7.7.23). Catalysed by bifunctional UDP-N-acetylglucosamine pyrophosphorylase / glucosamine-1-phosphate N-acetyltransferase: glmU.
Step 5: UDP-N-acetyl-alpha-D-glucosamine <=> UDP-N-acetyl-3-(1-carboxyvinyl)-D-glucosamine. Phosphoenolpyruvate + UDP-N-acetyl-alpha-D-glucosamine <=> UDP-N-acetyl-3-(1-carboxyvinyl)-D-glucosamine + Orthophosphate (R00660, EC 2.5.1.7). Catalysed by UDP-N-acetylglucosamine 1-carboxyvinyltransferase: murA (KTC28_06025).
Step 6: UDP-N-acetyl-3-(1-carboxyvinyl)-D-glucosamine <=> UDP-N-acetylmuramate. UDP-N-acetylmuramate + NAD+ <=> UDP-N-acetyl-3-(1-carboxyvinyl)-D-glucosamine + NADH + H+ (R03191, EC 1.3.1.98). Catalysed by UDP-N-acetylmuramate dehydrogenase: murB (KTC28_07820). Alternatively: UDP-N-acetylmuramate + NADP+ <=> UDP-N-acetyl-3-(1-carboxyvinyl)-D-glucosamine + NADPH + H+ (R03192, EC 1.3.1.98). Catalysed by UDP-N-acetylmuramate dehydrogenase: murB.

Reaction sequence 13
Step 1: Chorismate <=> Anthranilate. Chorismate + Ammonia <=> Anthranilate + Pyruvate + H2O (R00985, EC 4.1.3.27). Catalysed by anthranilate synthase component I: KTC28_12810; anthranilate synthase component II: KTC28_12790. Alternatively: Chorismate + L-Glutamine <=> Anthranilate + Pyruvate + L-Glutamate (R00986, EC 4.1.3.27). Catalysed by anthranilate synthase component I: KTC28_12810; anthranilate synthase component II: KTC28_12790.
Step 2: Anthranilate <=> N-(5-Phospho-D-ribosyl)anthranilate. N-(5-Phospho-D-ribosyl)anthranilate + Diphosphate <=> Anthranilate + 5-Phospho-alpha-D-ribose 1-diphosphate (R01073, EC 2.4.2.18). Catalysed by anthranilate phosphoribosyltransferase: trpD (KTC28_12785).
Step 3: N-(5-Phospho-D-ribosyl)anthranilate <=> 1-(2-Carboxyphenylamino)-1-deoxy-D-ribulose 5-phosphate (R03509, EC 5.3.1.24). Catalysed by phosphoribosylanthranilate isomerase: KTC28_06780.
Step 4: 1-(2-Carboxyphenylamino)-1-deoxy-D-ribulose 5-phosphate <=> Indoleglycerol phosphate. 1-(2-Carboxyphenylamino)-1-deoxy-D-ribulose 5-phosphate <=> Indoleglycerol phosphate + CO2 + H2O (R03508, EC 4.1.1.48). Catalysed by indole-3-glycerol phosphate synthase: trpC (KTC28_12775).
Step 5: Indoleglycerol phosphate <=> L-Tryptophan. L-Serine + Indoleglycerol phosphate <=> L-Tryptophan + D-Glyceraldehyde 3-phosphate + H2O (R02722, EC 4.2.1.20). Catalysed by tryptophan synthase alpha chain: trpA (KTC28_06790); tryptophan synthase beta chain: trpB (KTC28_06785).

Reaction sequence 14
Step 1: Acetyl-CoA + Oxaloacetate <=> Citrate. Reaction R00351 (KTC28_12735), as in step 1 of reaction sequence 3.
Step 2: Citrate <=> cis-Aconitate. Reaction R01325 (acnA), as in step 2 of reaction sequence 3.
Step 3: cis-Aconitate <=> Isocitrate. Reaction R01900 (acnA), as in step 2 of reaction sequence 3.
Step 4: Isocitrate <=> Glyoxylate. Isocitrate <=> Succinate + Glyoxylate (R00479, EC 4.1.3.1). Catalysed by isocitrate/methylisocitrate lyase: KTC28_03395.
Step 5: Acetyl-CoA + Glyoxylate <=> (S)-Malate. (S)-Malate + CoA <=> Acetyl-CoA + H2O + Glyoxylate (R00472, EC 2.3.3.9). Catalysed by malate synthase: aceB (KTC28_03385).
Step 6: (S)-Malate <=> Oxaloacetate. Reaction R00342 (mdh), as in step 10 of reaction sequence 3.

Reaction sequence 15
Step 1: L-Aspartate <=> 4-Phospho-L-aspartate. Reaction R00480 (KTC28_07560), as in step 1 of reaction sequence 8.
Step 2: 4-Phospho-L-aspartate <=> L-Aspartate 4-semialdehyde. Reaction R02291 (KTC28_00590), as in step 2 of reaction sequence 8.
Step 3: L-Aspartate 4-semialdehyde <=> L-Homoserine. L-Homoserine + NAD+ <=> L-Aspartate 4-semialdehyde + NADH + H+ (R01773, EC 1.1.1.3). Catalysed by homoserine dehydrogenase: KTC28_11745. Alternatively: L-Homoserine + NADP+ <=> L-Aspartate 4-semialdehyde + NADPH + H+ (R01775, EC 1.1.1.3). Catalysed by homoserine dehydrogenase: KTC28_11745.
Step 4: L-Homoserine <=> O-Phospho-L-homoserine. ATP + L-Homoserine <=> ADP + O-Phospho-L-homoserine (R01771, EC 2.7.1.39). Catalysed by homoserine kinase type II: thrB (KTC28_05615).
Step 5: O-Phospho-L-homoserine <=> L-Threonine. O-Phospho-L-homoserine + H2O <=> L-Threonine + Orthophosphate (R01466, EC 4.2.3.1). Catalysed by threonine synthase: thrC (KTC28_09285).

Reaction sequence 16 (genes listed for only part of it)
Step 1: Geranylgeranyl diphosphate <=> Prephytoene diphosphate. 2 Geranylgeranyl diphosphate <=> Diphosphate + Prephytoene diphosphate (R02065, EC 2.5.1.32). Catalysed by 15-cis-phytoene synthase: KTC28_14715, KTC28_14985.
Step 2: Prephytoene diphosphate <=> 15-cis-Phytoene. Prephytoene diphosphate <=> Diphosphate + 15-cis-Phytoene (R04218, EC 2.5.1.32). Catalysed by 15-cis-phytoene synthase: KTC28_14715, KTC28_14985.
Step 3: 15-cis-Phytoene <=> 15,9'-dicis-Phytofluene. Reaction R09653. No gene is listed for this step.
Step 4: 15,9'-dicis-Phytofluene <=> 9,15,9'-tricis-zeta-Carotene. Reaction R09654. No gene is listed for this step.
Step 5: 9,15,9'-tricis-zeta-Carotene <=> 9,9'-dicis-zeta-Carotene. Reaction R09655. No gene is listed for this step.
Step 6: 9,9'-dicis-zeta-Carotene <=> 7,9,9'-tricis-Neurosporene. Reaction R09656. No gene is listed for this step.
Step 7: 7,9,9'-tricis-Neurosporene <=> 7,9,7',9'-tetracis-Lycopene. Reaction R09658. No gene is listed for this step.
Step 8: 7,9,7',9'-tetracis-Lycopene <=> Lycopene. Reaction R07512. No gene is listed for this step.
Step 9: From the product of step 2: 15-cis-Phytoene <=> all-trans-Phytofluene. 15-cis-Phytoene + Acceptor <=> all-trans-Phytofluene + Reduced acceptor (R09692, EC 1.3.99.28, 1.3.99.29, 1.3.99.31). Catalysed by phytoene desaturase: KTC28_14720.
Step 10: all-trans-Phytofluene <=> all-trans-zeta-Carotene. all-trans-Phytofluene + Acceptor <=> all-trans-zeta-Carotene + Reduced acceptor (R04787, EC 1.3.99.28, 1.3.99.29, 1.3.99.31). Catalysed by phytoene desaturase: KTC28_14720.
Step 11: all-trans-zeta-Carotene <=> all-trans-Neurosporene. all-trans-zeta-Carotene + Reduced acceptor + Oxygen <=> all-trans-Neurosporene + 2 H2O + Acceptor (R04798, EC 1.3.99.26, 1.3.99.28, 1.3.99.31). Catalysed by phytoene desaturase: KTC28_14720.
Step 12: all-trans-Neurosporene <=> Lycopene. all-trans-Neurosporene + Reduced acceptor + Oxygen <=> Lycopene + Acceptor + 2 H2O (R04800, EC 1.3.99.26, 1.3.99.31). Catalysed by phytoene desaturase: KTC28_14720.

Reaction sequence 17
Step 1: UDP <=> dUDP. Reaction R02018 (KTC28_14895, KTC28_14890), as in step 7 of reaction sequence 9.
Step 2: dUDP <=> dUTP. Reaction R02331 (ndk), as in step 8 of reaction sequence 9.
Step 3: dUTP <=> dUMP. dUTP + H2O <=> dUMP + Diphosphate (R02100, EC 3.6.1.23). Catalysed by dUTP diphosphatase: dut (KTC28_07925).
Step 4: dUMP <=> dTMP. dUMP + 5,10-Methylenetetrahydrofolate <=> Dihydrofolate + dTMP (R02101, EC 2.1.1.45). Catalysed by thymidylate synthase: thyA (KTC28_00795).
Step 5: dTMP <=> dTDP. ATP + dTMP <=> ADP + dTDP (R02094, EC 2.7.4.9). Catalysed by dTMP kinase: tmk (KTC28_13825).
Step 6: dTDP <=> dTTP. ATP + dTDP <=> ADP + dTTP (R02093, EC 2.7.4.6). Catalysed by nucleoside-diphosphate kinase: ndk.

Reaction sequence 18 (genes listed for only part of it)
Step 1: AMP <=> IMP. Reaction R00181. No gene is listed for this step.
Step 2: IMP <=> Inosine. IMP + H2O <=> Inosine + Orthophosphate (R01126, EC 3.1.3.5). Catalysed by 5'/3'-nucleotidase: surE (KTC28_09440).
Step 3: From the substrate of step 1: AMP <=> Adenosine. AMP + H2O <=> Adenosine + Orthophosphate (R00183, EC 3.1.3.5). Catalysed by 5'/3'-nucleotidase: surE.
Step 4: Adenosine <=> Inosine. Adenosine + H2O <=> Inosine + Ammonia (R01560, EC 3.5.4.4). Catalysed by purine-nucleoside/S-methyl-5'-thioadenosine phosphorylase / adenosine deaminase: pgeF (KTC28_01320).
Step 5: Inosine <=> Hypoxanthine. Inosine + Orthophosphate <=> Hypoxanthine + alpha-D-Ribose 1-phosphate (R01863, EC 2.4.2.1). Catalysed by purine-nucleoside/S-methyl-5'-thioadenosine phosphorylase / adenosine deaminase: pgeF.
Step 6: Hypoxanthine <=> Xanthine. Hypoxanthine + NAD+ + H2O <=> Xanthine + NADH + H+ (R01768, EC 1.17.1.4). Catalysed by xanthine dehydrogenase YagR molybdenum-binding subunit: KTC28_01925, KTC28_02010, KTC28_02025, KTC28_07665, KTC28_10115; xanthine dehydrogenase YagS FAD-binding subunit: KTC28_01920, KTC28_07670, KTC28_10110; xanthine dehydrogenase YagT iron-sulfur-binding subunit: KTC28_01915, KTC28_02005, KTC28_07675, paoA (KTC28_10105).
Step 7: Xanthine <=> Urate. Xanthine + NAD+ + H2O <=> Urate + NADH + H+ (R02103, EC 1.17.1.4). Catalysed by xanthine dehydrogenase YagR molybdenum-binding subunit: KTC28_01925, KTC28_02010, KTC28_02025, KTC28_07665, KTC28_10115; xanthine dehydrogenase YagS FAD-binding subunit: KTC28_01920, KTC28_07670, KTC28_10110; xanthine dehydrogenase YagT iron-sulfur-binding subunit: KTC28_01915, KTC28_02005, KTC28_07675, paoA.

Reaction sequence 19
Step 1: Lycopene <=> 1-Hydroxy-1,2-dihydrolycopene. Lycopene + H2O <=> 1-Hydroxy-1,2-dihydrolycopene (R07519, EC 4.2.1.131). Catalysed by carotenoid 1,2-hydratase: KTC28_17035.
Step 2: 1-Hydroxy-1,2-dihydrolycopene <=> 3,4-Dehydrorhodopin. 1-Hydroxy-1,2-dihydrolycopene + Acceptor <=> 3,4-Dehydrorhodopin + Reduced acceptor (R07520, EC 1.3.99.27). Catalysed by 1-hydroxycarotenoid 3,4-desaturase: crtI (KTC28_17030).
Step 3: 3,4-Dehydrorhodopin <=> Anhydrorhodovibrin. 3,4-Dehydrorhodopin + S-Adenosyl-L-methionine <=> Anhydrorhodovibrin + S-Adenosyl-L-homocysteine (R07521, EC 2.1.1.210). Catalysed by demethylspheroidene O-methyltransferase: KTC28_17025.
Step 4: Anhydrorhodovibrin <=> Rhodovibrin. Anhydrorhodovibrin + H2O <=> Rhodovibrin (R07522, EC 4.2.1.131). Catalysed by carotenoid 1,2-hydratase: KTC28_17035.
Step 5: Rhodovibrin <=> Hydroxyspirilloxanthin (R07523, EC 1.3.99.27). Catalysed by 1-hydroxycarotenoid 3,4-desaturase: crtI.
Step 6: Hydroxyspirilloxanthin <=> Spirilloxanthin. Hydroxyspirilloxanthin + S-Adenosyl-L-methionine <=> Spirilloxanthin + S-Adenosyl-L-homocysteine (R07524, EC 2.1.1.210). Catalysed by demethylspheroidene O-methyltransferase: KTC28_17025.

Reaction sequence 20
Step 1: L-Glutamate <=> N-Acetyl-L-glutamate. Acetyl-CoA + L-Glutamate <=> CoA + N-Acetyl-L-glutamate (R00259, EC 2.3.1.1). Catalysed by glutamate N-acetyltransferase / amino-acid N-acetyltransferase: argJ (KTC28_08615).
Step 2: N-Acetyl-L-glutamate <=> N-Acetyl-L-glutamate 5-phosphate. ATP + N-Acetyl-L-glutamate <=> ADP + N-Acetyl-L-glutamate 5-phosphate (R02649, EC 2.7.2.8). Catalysed by acetylglutamate kinase: argB (KTC28_06665).
Step 3: N-Acetyl-L-glutamate 5-phosphate <=> N-Acetyl-L-glutamate 5-semialdehyde. N-Acetyl-L-glutamate 5-semialdehyde + Orthophosphate + NADP+ <=> N-Acetyl-L-glutamate 5-phosphate + NADPH + H+ (R03443, EC 1.2.1.38). Catalysed by N-acetyl-gamma-glutamyl-phosphate reductase: argC (KTC28_13320).
Step 4: N-Acetyl-L-glutamate 5-semialdehyde <=> N-Acetylornithine. N-Acetylornithine + 2-Oxoglutarate <=> N-Acetyl-L-glutamate 5-semialdehyde + L-Glutamate (R02283, EC 2.6.1.11). Catalysed by acetylornithine/N-succinyldiaminopimelate aminotransferase: KTC28_07410.
Step 5: N-Acetylornithine <=> L-Ornithine. N-Acetylornithine + L-Glutamate <=> L-Ornithine + N-Acetyl-L-glutamate (R02282, EC 2.3.1.35). Catalysed by glutamate N-acetyltransferase / amino-acid N-acetyltransferase: argJ.

Reaction sequence 21
Step 1: IMP <=> Xanthosine 5'-phosphate. IMP + NAD+ + H2O <=> Xanthosine 5'-phosphate + NADH + H+ (R01130, EC 1.1.1.205). Catalysed by IMP dehydrogenase: guaB (KTC28_14430).
Step 2: Xanthosine 5'-phosphate <=> GMP. ATP + Xanthosine 5'-phosphate + Ammonia <=> AMP + Diphosphate + GMP (R01230, EC 6.3.5.2). Catalysed by GMP synthase (glutamine-hydrolysing): guaA (KTC28_08810), KTC28_11885. Alternatively: ATP + Xanthosine 5'-phosphate + L-Glutamine + H2O <=> AMP + Diphosphate + GMP + L-Glutamate (R01231, EC 6.3.5.2). Catalysed by GMP synthase (glutamine-hydrolysing): guaA, KTC28_11885.
Step 3: GMP <=> GDP. ATP + GMP <=> ADP + GDP (R00332, EC 2.7.4.8). Catalysed by guanylate kinase: gmk (KTC28_09210).
Step 4: GDP <=> GTP. ATP + GDP <=> ADP + GTP (R00330, EC 2.7.4.6). Catalysed by nucleoside-diphosphate kinase: ndk.

Reaction sequence 22
Step 1: UMP <=> UDP. ATP + UMP <=> ADP + UDP (R00158, EC 2.7.4.22). Catalysed by uridylate kinase: pyrH (KTC28_13430).
Step 2: UDP <=> UTP. ATP + UDP <=> ADP + UTP (R00156, EC 2.7.4.6). Catalysed by nucleoside-diphosphate kinase: ndk.
Step 3: UTP <=> CTP. ATP + UTP + Ammonia <=> ADP + Orthophosphate + CTP (R00571, EC 6.3.4.2). Catalysed by CTP synthase: KTC28_12845. Alternatively: ATP + UTP + L-Glutamine + H2O <=> ADP + Orthophosphate + CTP + L-Glutamate (R00573, EC 6.3.4.2). Catalysed by CTP synthase: KTC28_12845.
Step 4: CTP <=> CDP. ATP + CDP <=> ADP + CTP (R00570, EC 2.7.4.6). Catalysed by nucleoside-diphosphate kinase: ndk.

Reaction sequence 23
Step 1: D-Glucuronate <=> D-Fructuronate (R01482, EC 5.3.1.12). Catalysed by glucuronate isomerase: uxaC (KTC28_11810).
Step 2: D-Fructuronate <=> D-Mannonate. D-Mannonate + NAD+ <=> D-Fructuronate + NADH + H+ (R02454, EC 1.1.1.57). Catalysed by fructuronate reductase: KTC28_11815.
Step 3: D-Mannonate <=> 2-Dehydro-3-deoxy-D-gluconate. D-Mannonate <=> 2-Dehydro-3-deoxy-D-gluconate + H2O (R05606, EC 4.2.1.8). Catalysed by mannonate dehydratase: KTC28_11800.
Step 4: 2-Dehydro-3-deoxy-D-gluconate <=> 2-Dehydro-3-deoxy-6-phospho-D-gluconate. ATP + 2-Dehydro-3-deoxy-D-gluconate <=> ADP + 2-Dehydro-3-deoxy-6-phospho-D-gluconate (R01541, EC 2.7.1.45). Catalysed by 2-dehydro-3-deoxygluconokinase: KTC28_11795.
Step 5: 2-Dehydro-3-deoxy-6-phospho-D-gluconate <=> Pyruvate + D-Glyceraldehyde 3-phosphate. 2-Dehydro-3-deoxy-6-phospho-D-gluconate <=> D-Glyceraldehyde 3-phosphate + Pyruvate (R05605, EC 4.1.2.14). Catalysed by 2-dehydro-3-deoxyphosphogluconate aldolase / (4S)-4-hydroxy-2-oxoglutarate aldolase: eda (KTC28_06080).

Reaction sequence 24
Step 1: L-Aspartate <=> Iminoaspartate. L-Aspartate + Oxygen <=> Iminoaspartate + Hydrogen peroxide (R00481, EC 1.4.3.16). Catalysed by L-aspartate oxidase: nadB (KTC28_00085).
Step 2: Iminoaspartate <=> Quinolinate. Quinolinate + 2 H2O + Orthophosphate <=> Iminoaspartate + Glycerone phosphate (R04292, EC 2.5.1.72). Catalysed by quinolinate synthase: nadA (KTC28_10580).
Step 3: Quinolinate <=> Nicotinate D-ribonucleotide. Nicotinate D-ribonucleotide + Diphosphate + CO2 <=> Quinolinate + 5-Phospho-alpha-D-ribose 1-diphosphate (R03348, EC 2.4.2.19). Catalysed by nicotinate-nucleotide pyrophosphorylase (carboxylating): nadC (KTC28_10590).
Step 4: Nicotinate D-ribonucleotide <=> Deamino-NAD+. ATP + Nicotinate D-ribonucleotide <=> Diphosphate + Deamino-NAD+ (R03005, EC 2.7.7.18). Catalysed by nicotinate-nucleotide adenylyltransferase: KTC28_07015.
Step 5: Deamino-NAD+ <=> NAD+. ATP + Deamino-NAD+ + Ammonia <=> AMP + Diphosphate + NAD+ (R00189, EC 6.3.1.5). Catalysed by NAD+ synthase: KTC28_16415.

Reaction sequence 25
Step 1: Pantothenate <=> D-4'-Phosphopantothenate. ATP + Pantothenate <=> ADP + D-4'-Phosphopantothenate (R03018, EC 2.7.1.33). Catalysed by type III pantothenate kinase: KTC28_12705.
Step 2: D-4'-Phosphopantothenate <=> (R)-4'-Phosphopantothenoyl-L-cysteine. CTP + D-4'-Phosphopantothenate + L-Cysteine <=> CMP + Diphosphate + (R)-4'-Phosphopantothenoyl-L-cysteine (R04231, EC 6.3.2.5). Catalysed by phosphopantothenoylcysteine decarboxylase / phosphopantothenate---cysteine ligase: coaBC (KTC28_07920).
Step 3: (R)-4'-Phosphopantothenoyl-L-cysteine <=> Pantetheine 4'-phosphate. (R)-4'-Phosphopantothenoyl-L-cysteine <=> Pantetheine 4'-phosphate + CO2 (R03269, EC 4.1.1.36). Catalysed by phosphopantothenoylcysteine decarboxylase / phosphopantothenate---cysteine ligase: coaBC.
Step 4: Pantetheine 4'-phosphate <=> Dephospho-CoA. ATP + Pantetheine 4'-phosphate <=> Diphosphate + Dephospho-CoA (R03035, EC 2.7.7.3). Catalysed by pantetheine-phosphate adenylyltransferase: coaD (KTC28_15580).
Step 5: Dephospho-CoA <=> CoA. ATP + Dephospho-CoA <=> ADP + CoA (R00130, EC 2.7.1.24). Catalysed by dephospho-CoA kinase: coaE (KTC28_04100).

Reaction sequence 26
Step 1: Pimeloyl-[acyl-carrier protein] <=> 8-Amino-7-oxononanoate. Pimeloyl-[acyl-carrier protein] + L-Alanine <=> 8-Amino-7-oxononanoate + Acyl-carrier protein + CO2 (R10124, EC 2.3.1.47). Catalysed by 8-amino-7-oxononanoate synthase: KTC28_04775, KTC28_10640, KTC28_20790.
Step 2: New starting compound: Pimeloyl-CoA <=> 8-Amino-7-oxononanoate. Pimeloyl-CoA + L-Alanine <=> 8-Amino-7-oxononanoate + CoA + CO2 (R03210, EC 2.3.1.47). Catalysed by 8-amino-7-oxononanoate synthase: KTC28_04775, KTC28_10640, KTC28_20790.
Step 3: 8-Amino-7-oxononanoate <=> 7,8-Diaminononanoate. S-Adenosyl-L-methionine + 8-Amino-7-oxononanoate <=> S-Adenosyl-4-methylthio-2-oxobutanoate + 7,8-Diaminononanoate (R03231, EC 2.6.1.62). Catalysed by adenosylmethionine---8-amino-7-oxononanoate aminotransferase: KTC28_04785, KTC28_20780.
Step 4: 7,8-Diaminononanoate <=> Dethiobiotin. ATP + 7,8-Diaminononanoate + CO2 <=> ADP + Orthophosphate + Dethiobiotin (R03182, EC 6.3.3.3). Catalysed by dethiobiotin synthetase: bioD (KTC28_04780), bioD (KTC28_20785).
Step 5: Dethiobiotin <=> Biotin. Dethiobiotin + Sulfur donor + 2 S-Adenosyl-L-methionine + 2 e- + 2 H+ <=> Biotin + 2 L-Methionine + 2 5'-Deoxyadenosine (R01078, EC 2.8.1.6). Catalysed by biotin synthase: bioB (KTC28_13185).

Reaction sequence 27
Step 1: GTP <=> (8S)-3',8-Cyclo-7,8-dihydroguanosine 5'-triphosphate. GTP + S-Adenosyl-L-methionine + Reduced acceptor <=> (8S)-3',8-Cyclo-7,8-dihydroguanosine 5'-triphosphate + 5'-Deoxyadenosine + L-Methionine + Acceptor (R09394, EC 4.1.99.22). Catalysed by GTP 3',8-cyclase: moaA (KTC28_10395).
Step 2: (8S)-3',8-Cyclo-7,8-dihydroguanosine 5'-triphosphate <=> Precursor Z. (8S)-3',8-Cyclo-7,8-dihydroguanosine 5'-triphosphate + H2O <=> Precursor Z + Diphosphate (R11372, EC 4.6.1.17). Catalysed by cyclic pyranopterin monophosphate synthase: moaC (KTC28_12770).
Step 3: Precursor Z <=> Molybdopterin. Precursor Z + 2 Thiocarboxy-[sulfur-carrier protein] <=> Molybdopterin + 2 Sulfur-carrier protein (R09395, EC 2.8.1.12). Catalysed by molybdopterin synthase catalytic subunit: KTC28_14520.
Step 4: Molybdopterin <=> Adenylated molybdopterin. ATP + Molybdopterin <=> Diphosphate + Adenylated molybdopterin (R09726, EC 2.7.7.75). Catalysed by molybdopterin adenylyltransferase: moaB (KTC28_14215).

This pathway is Metabolic pathways - Glacieibacterium megasporae.
KEGG pathway pmea01100
